One subsystem of AGORA2 Bacteroides xylanolyticus DSM 3808, a genome-scale metabolic model of Bacteroides xylanolyticus DSM 3808, version 2.01: 27 reactions and 30 genes.

- Ethanolamine -> Acetaldehyde + Ammonium in the cytosol. Ethanolamine ammonia-lyase (EC 4.3.1.7), encoded by BXY41_RS07705 or BXY41_RS07700.
- Acetyl-CoA + D-Glucosamine 1-phosphate -> N-Acetyl-D-glucosamine 1-phosphate + CoA + H+ in the cytosol. glucosamine-1-phosphate N-acetyltransferase (EC 2.3.1.157), encoded by unknown gene and BXY41_RS07075.
- ATP + Ammonium + Undecaprenyl-diphospho-N-acetylmuramoyl-(N-acetylglucosamine)-L-alanyl-D-glutamyl-L-lysyl-D-alanyl-D-alanine -> ADP + H+ + phosphate + Undecaprenyl-diphospho-N-acetylmuramoyl-(N-acetylglucosamine)-L-alanyl-D-glutaminyl-L-lysyl-D-alanyl-D-alanine in the cytosol. glutamine synthetase (uaaAgld) (EC 6.3.1.2), encoded by BXY41_RS11140.
- Glycerol 3-phosphate + fa6coa,Iso-C16:0 CoA Isohexadecanoyl-CoA <-> 1-hexadecanoyl-sn-glycerol 3-phosphate + CoA in the cytosol. Hexadecanoyl(palmitoyl)-glycerol-3-phosphate O-acyltransferase, encoded by BXY41_RS14030 and BXY41_RS07275.
- D-Glucosamine 1-phosphate <-> D-Glucosamine 6-phosphate in the cytosol. phosphoglucosamine mutase (EC 5.4.2.10), encoded by BXY41_RS22905 or BXY41_RS03815 or BXY41_RS02615.
- Glycerol 3-phosphate + Stearoyl-CoA (n-C18:0CoA) -> 1-octadecanoyl-sn-glycerol 3-phosphate + CoA in the cytosol. Stearoyl-glycerol-3-phosphate O-acyltransferase, encoded by BXY41_RS14030 and BXY41_RS07275.
- Glycerol 3-phosphate + Tetradecanoyl-CoA (n-C14:0CoA) <-> 1-tetradecanoyl-sn-glycerol 3-phosphate + CoA in the cytosol. Tetradecanoyl-CoA(myristoyl)-glycerol-3-phosphate O-acyltransferase, encoded by BXY41_RS14030 and BXY41_RS07275.
- dTDP-4-dehydro-6-deoxy-alpha-D-glucose(2-) -> dTDP-4-dehydro-6-deoxy-L-mannose(2-) in the cytosol. DTDP-4-Dehydrorhamnose 3, 5-Epimerase (EC 5.1.3.13), encoded by BXY41_RS02850 or BXY41_RS22590.
- Peptidoglycan polymer (n-1 subunits) + Prenol-45n teichoic acid-alanine substituted <-> glycerol teichoic acid (n=45), linked, D-ala substituted + Undecaprenyl phosphate in the cytosol. Teichoic acid D-alanine substituted export, encoded by BXY41_RS02855 and (BXY41_RS02955 or BXY41_RS02860).
- UDP-N-acetylmuramoyl-L-alanyl-gamma-D-glutamyl-L-lysyl-D-alanyl-D-alanine + Undecaprenyl phosphate -> Undecaprenyl-diphospho-N-acetylmuramoyl-L-alanyl-gamma-D-glutamyl-L-lysyl-D-alanyl-D-alanine + UMP in the cytosol. phospho-N-acetylmuramoyl-pentapeptide-transferase (gamma-glutamate) (EC 2.7.8.13), encoded by BXY41_RS18980.
- Undecaprenyl-diphospho-N-acetylmuramoyl-L-alanyl-gamma-D-glutamyl-L-lysyl-D-alanyl-D-alanine + UDP-N-acetyl-alpha-D-glucosamine(2-) -> H+ + Undecaprenyl-diphospho-N-acetylmuramoyl-(N-acetylglucosamine)-L-alanyl-gamma-D-glutamyl-L-lysyl-D-alanyl-D-alanine + UDP in the cytosol. UDP-N-acetylglucosamine-N-acetylmuramyl-(pentapeptide)pyrophosphoryl-undecaprenol N-acetylglucosamine transferase (EC 2.4.1.227), encoded by BXY41_RS25495.
- ATP + Ammonium + Undecaprenyl-diphospho-N-acetylmuramoyl-(N-acetylglucosamine)-L-alanyl-gamma-D-glutamyl-L-lysyl-D-alanyl-D-alanine -> ADP + H+ + phosphate + Undecaprenyl-diphospho-N-acetylmuramoyl-(N-acetylglucosamine)-L-alanyl-D-isoglutaminyl-L-lysyl-D-alanyl-D-alanine in the cytosol. glutamine synthetase (uaaGgla) (EC 6.3.1.2), encoded by BXY41_RS11140.
- 45 UDP-N-acetyl-D-galactosamine(2-) + 45 UDP-D-glucuronate <-> 45 H+ + teichuronic acid (GlcA + GalNac, 45 repeating unit) + 45 UDP + 45 UMP in the cytosol. teichuronic acid n=45 unlinked GalNAc-GlcA repeated, encoded by BXY41_RS02960 and unknown genes.
- Undecaprenyl phosphate + UDP-N-acetylmuramoyl-L-alanyl-D-glutamyl-meso-2,6-diaminopimeloyl-D-alanyl-D-alanine -> Undecaprenyl-diphospho-N-acetylmuramoyl-L-alanyl-D-glutamyl-meso-2,6-diaminopimeloyl-D-alanyl-D-alanine + UMP in the cytosol. phospho-N-acetylmuramoyl-pentapeptide-transferase (meso-2,6-diaminopimelate) (EC 2.7.8.13), encoded by BXY41_RS18980.
- UDP-N-acetyl-alpha-D-glucosamine(2-) + Undecaprenyl-diphospho-N-acetylmuramoyl-L-alanyl-D-glutamyl-meso-2,6-diaminopimeloyl-D-alanyl-D-alanine -> H+ + Undecaprenyl-diphospho-N-acetylmuramoyl-(N-acetylglucosamine)-L-ala-D-glu-meso-2,6-diaminopimeloyl-D-ala-D-ala + UDP in the cytosol. UDP-N-acetylglucosamine-N-acetylmuramyl-(pentapeptide)pyrophosphoryl-undecaprenol N-acetylglucosamine transferase (EC 2.4.1.227), encoded by BXY41_RS25495.
- ATP + Ammonium + Undecaprenyl-diphospho-N-acetylmuramoyl-(N-acetylglucosamine)-L-ala-D-glu-meso-2,6-diaminopimeloyl-D-ala-D-ala -> ADP + H+ + phosphate + Undecaprenyl-diphospho-N-acetylmuramoyl-(N-acetylglucosamine)-L-alanyl-D-glutaminyl-meso-2,6-diaminopimeloyl-D-alanyl-D-alanine in the cytosol. glutamine synthetase (uaagmda) (EC 6.3.1.2), encoded by BXY41_RS11140.
- Peptidoglycan polymer (n-1 subunits) + H+ + Undecaprenyl-diphospho-N-acetylmuramoyl-(N-acetylglucosamine)-L-ala-D-glu-meso-2,6-diaminopimeloyl-D-ala-D-ala -> Peptidoglycan polymer (n subunits) + CO2 + Undecaprenyl diphosphate in the cytosol. Peptidoglycan subunit synthesis, encoded by BXY41_RS10965 or BXY41_RS21995.
- H2O + Undecaprenyl diphosphate -> H+ + phosphate + Undecaprenyl phosphate in the cytosol. undecaprenyl-diphosphatase (EC 3.6.1.27), encoded by BXY41_RS17930 or BXY41_RS20470.
- Peptidoglycan polymer (n-1 subunits) + Prenol-45n teichoic acid-glucose substituted <-> glycerol teichoic acid (n=45), linked, glucose substituted + Undecaprenyl phosphate in the cytosol. Teichoic acid glucose substituted export, encoded by BXY41_RS02855 and (BXY41_RS02955 or BXY41_RS02860).
- Peptidoglycan polymer (n-1 subunits) + Prenol-45n teichoic acid <-> glycerol teichoic acid (n=45), linked, unsubstituted + Undecaprenyl phosphate in the cytosol. Teichoic acid unsubstituted export, encoded by (BXY41_RS02955 or BXY41_RS02860) and BXY41_RS02855.
- H+ + NADPH + UDP-N-acetyl-3-O-(1-carboxyvinyl)-D-glucosamine -> NADP+ + UDP-N-acetylmuramate in the cytosol. UDP-N-acetylenolpyruvoylglucosamine reductase (EC 1.1.1.158), encoded by BXY41_RS11650.
- L-alanine + ATP + UDP-N-acetylmuramate -> ADP + H+ + phosphate + UDP-N-acetylmuramoyl-L-alanine in the cytosol. UDP-N-acetylmuramoyl-L-alanine synthetase (EC 6.3.2.8), encoded by BXY41_RS25320.
- ATP + D-Glutamate + UDP-N-acetylmuramoyl-L-alanine -> ADP + H+ + phosphate + UDP-N-acetylmuramoyl-L-alanyl-D-glutamate in the cytosol. UDP-N-acetylmuramoyl-L-alanyl-D-glutamate synthetase (EC 6.3.2.9), encoded by BXY41_RS18985.
- meso-2,6-Diaminoheptanedioate + ATP + UDP-N-acetylmuramoyl-L-alanyl-D-glutamate -> ADP + H+ + phosphate + UDP-N-acetylmuramoyl-L-alanyl-D-gamma-glutamyl-meso-2,6-diaminopimelate in the cytosol. UDP-N-acetylmuramoyl-L-alanyl-D-glutamyl-meso-2,6-diaminopimelate synthetase (EC 6.3.2.13), encoded by BXY41_RS14205.
- D-Alanyl-D-alanine + ATP + UDP-N-acetylmuramoyl-L-alanyl-D-gamma-glutamyl-meso-2,6-diaminopimelate -> ADP + H+ + phosphate + UDP-N-acetylmuramoyl-L-alanyl-D-glutamyl-meso-2,6-diaminopimeloyl-D-alanyl-D-alanine in the cytosol. UDP-N-acetylmuramoyl-L-alanyl-D-glutamyl-meso-2,6-diaminopimeloyl-D-alanyl-D-alanine synthetase (EC 6.3.2.15), no gene assigned.
- Farnesyl diphosphate + 8 Isopentenyl diphosphate -> 8 Diphosphate + Undecaprenyl diphosphate in the cytosol. Undecaprenyl diphosphate synthase (EC 2.5.1.31), encoded by BXY41_RS06850 or BXY41_RS09835.
- 2-Octaprenyl-6-methoxy-1,4-benzoquinone + S-Adenosyl-L-methionine -> 2-Octaprenyl-3-methyl-6-methoxy-1,4-benzoquinone + S-Adenosyl-L-homocysteine + H+ in the cytosol. URFGTT (EC 2.1.1.-), encoded by BXY41_RS19690 or BXY41_RS22605 or BXY41_RS01890.

Genes: BXY41_RS07705, BXY41_RS07700, BXY41_RS07075, BXY41_RS11140, BXY41_RS14030, BXY41_RS07275, BXY41_RS18980, BXY41_RS10965, BXY41_RS21995, BXY41_RS22905, BXY41_RS03815, BXY41_RS02615, BXY41_RS02850, BXY41_RS22590, BXY41_RS02855, BXY41_RS02955, BXY41_RS02860, BXY41_RS02960, BXY41_RS14205, BXY41_RS25495, BXY41_RS18985, BXY41_RS25320, BXY41_RS11650, BXY41_RS17930, BXY41_RS20470, BXY41_RS06850, BXY41_RS09835, BXY41_RS19690, BXY41_RS22605, BXY41_RS01890

Subsystem: Cell wall biosynthesis